A KEGG organism pathway
Organism: Amycolatopsis mediterranei RB (Prokaryotes > Bacteria > Actinomycetota > Amycolatopsis) (part 3 of 10)
The steps and any description are KEGG's general ones. This genome's genes are matched to them by orthology.

Reaction sequence 24:
10. all-trans-Phytofluene <=> all-trans-zeta-Carotene. all-trans-Phytofluene + Acceptor <=> all-trans-zeta-Carotene + Reduced acceptor (R04787, EC 1.3.99.28, 1.3.99.29, 1.3.99.31). Catalysed by phytoene desaturase: crtI.
11. all-trans-zeta-Carotene <=> all-trans-Neurosporene. all-trans-zeta-Carotene + Reduced acceptor + Oxygen <=> all-trans-Neurosporene + 2 H2O + Acceptor (R04798, EC 1.3.99.26, 1.3.99.28, 1.3.99.31). Catalysed by phytoene desaturase: crtI.
12. all-trans-Neurosporene <=> Lycopene. all-trans-Neurosporene + Reduced acceptor + Oxygen <=> Lycopene + Acceptor + 2 H2O (R04800, EC 1.3.99.26, 1.3.99.31). Catalysed by phytoene desaturase: crtI.

Reaction sequence 25:
1. Xanthine <=> Urate. Xanthine + NAD+ + H2O <=> Urate + NADH + H+ (R02103, EC 1.17.1.4). Catalysed by xanthine dehydrogenase YagR molybdenum-binding subunit: B737_3008, B737_3600, B737_3676; xanthine dehydrogenase YagS FAD-binding subunit: B737_3009, B737_3601, B737_3678, B737_5681; xanthine dehydrogenase YagT iron-sulfur-binding subunit: B737_3602, B737_3679, B737_5682.
2. Urate <=> 5-Hydroxyisourate. Urate + Oxygen + H2O <=> 5-Hydroxyisourate + Hydrogen peroxide (R02106, EC 1.7.3.3). Catalysed by urate oxidase: B737_1912.
3. 5-Hydroxyisourate <=> 5-Hydroxy-2-oxo-4-ureido-2,5-dihydro-1H-imidazole-5-carboxylate. 5-Hydroxyisourate + H2O <=> 5-Hydroxy-2-oxo-4-ureido-2,5-dihydro-1H-imidazole-5-carboxylate (R06601, EC 3.5.2.17). Catalysed by 5-hydroxyisourate hydrolase: B737_1913.
4. 5-Hydroxy-2-oxo-4-ureido-2,5-dihydro-1H-imidazole-5-carboxylate <=> (S)-Allantoin. 5-Hydroxy-2-oxo-4-ureido-2,5-dihydro-1H-imidazole-5-carboxylate <=> (S)-Allantoin + CO2 (R06604, EC 4.1.1.97). Catalysed by 2-oxo-4-hydroxy-4-carboxy-5-ureidoimidazoline decarboxylase: B737_1914.
5. (S)-Allantoin <=> Allantoate. (S)-Allantoin + H2O <=> Allantoate (R02425, EC 3.5.2.5). Catalysed by allantoinase: allB (B737_1916).
6. Allantoate <=> Urea. Allantoate + H2O <=> (S)-Ureidoglycolate + Urea (R02422, EC 3.5.3.4). Catalysed by allantoicase: alc (B737_1917).

Reaction sequence 26 (genes listed for only part of it):
1. AMP <=> IMP. Reaction R00181. No gene is listed for this step.
2. IMP <=> Inosine. IMP + H2O <=> Inosine + Orthophosphate (R01126, EC 3.1.3.5). Catalysed by 5'-nucleotidase: B737_9054; 5'-nucleotidase: nagD (B737_8381); 5'/3'-nucleotidase: surE (B737_3407), surE (B737_7700).
3. From the substrate of step 1: AMP <=> Adenosine. AMP + H2O <=> Adenosine + Orthophosphate (R00183, EC 3.1.3.5). Catalysed by 5'-nucleotidase: B737_9054; 5'-nucleotidase: nagD; 5'/3'-nucleotidase: surE.
4. Adenosine <=> Inosine. Adenosine + H2O <=> Inosine + Ammonia (R01560, EC 3.5.4.4). Catalysed by adenosine deaminase: add (B737_0861), add (B737_2970), add (B737_4614); purine-nucleoside/S-methyl-5'-thioadenosine phosphorylase / adenosine deaminase: yfiH (B737_2925).
5. Inosine <=> Hypoxanthine. Inosine + Orthophosphate <=> Hypoxanthine + alpha-D-Ribose 1-phosphate (R01863, EC 2.4.2.1). Catalysed by purine-nucleoside phosphorylase: punA (B737_0906); purine-nucleoside/S-methyl-5'-thioadenosine phosphorylase / adenosine deaminase: yfiH.
6. Hypoxanthine <=> Xanthine. Hypoxanthine + NAD+ + H2O <=> Xanthine + NADH + H+ (R01768, EC 1.17.1.4). Catalysed by xanthine dehydrogenase YagR molybdenum-binding subunit: B737_3008, B737_3600, B737_3676; xanthine dehydrogenase YagS FAD-binding subunit: B737_3009, B737_3601, B737_3678, B737_5681; xanthine dehydrogenase YagT iron-sulfur-binding subunit: B737_3602, B737_3679, B737_5682.
7. Xanthine <=> Urate. Reaction R02103 (B737_3008, B737_3600, B737_3676, B737_3009, B737_3601, B737_3678, B737_5681, B737_3602, B737_3679, B737_5682), as in step 1 of reaction sequence 25.

Reaction sequence 27:
1. Ammonia <=> L-Glutamine. ATP + L-Glutamate + Ammonia <=> ADP + Orthophosphate + L-Glutamine (R00253, EC 6.3.1.2). Catalysed by glutamine synthetase: glnA2 (B737_1214), glnA (B737_1223), glnA41 (B737_1795), glnA31 (B737_2275), glnA32 (B737_2561), glnA42 (B737_2668).
2. L-Glutamine <=> Carbamoyl phosphate. 2 ATP + L-Glutamine + HCO3- + H2O <=> 2 ADP + Orthophosphate + L-Glutamate + Carbamoyl phosphate (R00575, EC 6.3.5.5). Catalysed by carbamoyl-phosphate synthase large subunit: carB (B737_2725); carbamoyl-phosphate synthase small subunit: carA (B737_2722).
3. Carbamoyl phosphate <=> L-Citrulline. Carbamoyl phosphate + L-Ornithine <=> Orthophosphate + L-Citrulline (R01398, EC 2.1.3.3). Catalysed by ornithine carbamoyltransferase: argF (B737_5956).
4. L-Citrulline <=> N-(L-Arginino)succinate. ATP + L-Citrulline + L-Aspartate <=> AMP + Diphosphate + N-(L-Arginino)succinate (R01954, EC 6.3.4.5). Catalysed by argininosuccinate synthase: argG (B737_4363).
5. N-(L-Arginino)succinate <=> L-Arginine. N-(L-Arginino)succinate <=> Fumarate + L-Arginine (R01086, EC 4.3.2.1). Catalysed by argininosuccinate lyase: argH (B737_4702), argH (B737_5952).
6. L-Arginine <=> CO2 + Ammonia. L-Arginine + 2 H2O <=> L-Ornithine + CO2 + 2 Ammonia (R13308, EC 3.5.3.27). Catalysed by arginine dihydrolase: B737_0543, B737_3598.

Reaction sequence 28:
1. L-Glutamate <=> N-Acetyl-L-glutamate. Acetyl-CoA + L-Glutamate <=> CoA + N-Acetyl-L-glutamate (R00259, EC 2.3.1.1). Catalysed by amino-acid N-acetyltransferase: argA (B737_6194); glutamate N-acetyltransferase / amino-acid N-acetyltransferase: argJ (B737_5959); N-acetylglutamate synthase: B737_1021.
2. N-Acetyl-L-glutamate <=> N-Acetyl-L-glutamate 5-phosphate. ATP + N-Acetyl-L-glutamate <=> ADP + N-Acetyl-L-glutamate 5-phosphate (R02649, EC 2.7.2.8). Catalysed by acetylglutamate kinase: argB (B737_5958).
3. N-Acetyl-L-glutamate 5-phosphate <=> N-Acetyl-L-glutamate 5-semialdehyde. N-Acetyl-L-glutamate 5-semialdehyde + Orthophosphate + NADP+ <=> N-Acetyl-L-glutamate 5-phosphate + NADPH + H+ (R03443, EC 1.2.1.38). Catalysed by N-acetyl-gamma-glutamyl-phosphate reductase: argC (B737_5960).
4. N-Acetyl-L-glutamate 5-semialdehyde <=> N-Acetylornithine. N-Acetylornithine + 2-Oxoglutarate <=> N-Acetyl-L-glutamate 5-semialdehyde + L-Glutamate (R02283, EC 2.6.1.11). Catalysed by acetylornithine/N-succinyldiaminopimelate aminotransferase: argD.
5. N-Acetylornithine <=> L-Ornithine. N-Acetylornithine + L-Glutamate <=> L-Ornithine + N-Acetyl-L-glutamate (R02282, EC 2.3.1.35). Catalysed by glutamate N-acetyltransferase / amino-acid N-acetyltransferase: argJ.

Reaction sequence 29:
1. IMP <=> Xanthosine 5'-phosphate. IMP + NAD+ + H2O <=> Xanthosine 5'-phosphate + NADH + H+ (R01130, EC 1.1.1.205). Catalysed by IMP dehydrogenase: guaB (B737_0770), guaB (B737_0773).
2. Xanthosine 5'-phosphate <=> GMP. ATP + Xanthosine 5'-phosphate + Ammonia <=> AMP + Diphosphate + GMP (R01230, EC 6.3.5.2). Catalysed by GMP synthase (glutamine-hydrolysing): guaA (B737_0781). Alternatively: ATP + Xanthosine 5'-phosphate + L-Glutamine + H2O <=> AMP + Diphosphate + GMP + L-Glutamate (R01231, EC 6.3.5.2). Catalysed by GMP synthase (glutamine-hydrolysing): guaA.
3. GMP <=> GDP. ATP + GMP <=> ADP + GDP (R00332, EC 2.7.4.8). Catalysed by guanylate kinase: gmk (B737_2728).
4. GDP <=> GTP. ATP + GDP <=> ADP + GTP (R00330, EC 2.7.4.6). Catalysed by nucleoside-diphosphate kinase: ndk.

Reaction sequence 30:
1. UMP <=> UDP. ATP + UMP <=> ADP + UDP (R00158, EC 2.7.4.22). Catalysed by uridylate kinase: pyrH (B737_1961).
2. UDP <=> UTP. ATP + UDP <=> ADP + UTP (R00156, EC 2.7.4.6). Catalysed by nucleoside-diphosphate kinase: ndk.
3. UTP <=> CTP. ATP + UTP + Ammonia <=> ADP + Orthophosphate + CTP (R00571, EC 6.3.4.2). Catalysed by CTP synthase: pyrG (B737_5930). Alternatively: ATP + UTP + L-Glutamine + H2O <=> ADP + Orthophosphate + CTP + L-Glutamate (R00573, EC 6.3.4.2). Catalysed by CTP synthase: pyrG.
4. CTP <=> CDP. ATP + CDP <=> ADP + CTP (R00570, EC 2.7.4.6). Catalysed by nucleoside-diphosphate kinase: ndk.

Reaction sequence 31:
1. L-Aspartate <=> 4-Phospho-L-aspartate. Reaction R00480 (lysC), as in step 1 of reaction sequence 10.
2. 4-Phospho-L-aspartate <=> L-Aspartate 4-semialdehyde. Reaction R02291 (asd), as in step 2 of reaction sequence 10.
3. L-Aspartate 4-semialdehyde <=> L-2,4-Diaminobutanoate. L-Glutamate + L-Aspartate 4-semialdehyde <=> 2-Oxoglutarate + L-2,4-Diaminobutanoate (R06977, EC 2.6.1.76). Catalysed by diaminobutyrate-2-oxoglutarate transaminase: ectB (B737_8466).
4. L-2,4-Diaminobutanoate <=> N(gamma)-Acetyldiaminobutyrate. L-2,4-Diaminobutanoate + Acetyl-CoA <=> N(gamma)-Acetyldiaminobutyrate + CoA (R06978, EC 2.3.1.178). Catalysed by L-2,4-diaminobutyric acid acetyltransferase: ectA (B737_8467).
5. N(gamma)-Acetyldiaminobutyrate <=> Ectoine. N(gamma)-Acetyldiaminobutyrate <=> H2O + Ectoine (R06979, EC 4.2.1.108). Catalysed by L-ectoine synthase: ectC (B737_8465).

Reaction sequence 32:
1. L-Aspartate <=> Iminoaspartate. L-Aspartate + Oxygen <=> Iminoaspartate + Hydrogen peroxide (R00481, EC 1.4.3.16). Catalysed by L-aspartate oxidase: nadB (B737_2202).
2. Iminoaspartate <=> Quinolinate. Quinolinate + 2 H2O + Orthophosphate <=> Iminoaspartate + Glycerone phosphate (R04292, EC 2.5.1.72). Catalysed by quinolinate synthase: nadA (B737_2201).
3. Quinolinate <=> Nicotinate D-ribonucleotide. Nicotinate D-ribonucleotide + Diphosphate + CO2 <=> Quinolinate + 5-Phospho-alpha-D-ribose 1-diphosphate (R03348, EC 2.4.2.19). Catalysed by nicotinate-nucleotide pyrophosphorylase (carboxylating): nadC (B737_2203).
4. Nicotinate D-ribonucleotide <=> Deamino-NAD+. ATP + Nicotinate D-ribonucleotide <=> Diphosphate + Deamino-NAD+ (R03005, EC 2.7.7.18). Catalysed by nicotinate-nucleotide adenylyltransferase: nadD (B737_6596).
5. Deamino-NAD+ <=> NAD+. ATP + Deamino-NAD+ + L-Glutamine + H2O <=> AMP + Diphosphate + NAD+ + L-Glutamate (R00257, EC 6.3.5.1). Catalysed by NAD+ synthase (glutamine-hydrolysing): B737_1208.

Reaction sequence 33:
1. L-Valine <=> 3-Methyl-2-oxobutanoic acid. Reaction R01214 (ilvE), as in step 5 of reaction sequence 5.
2. 3-Methyl-2-oxobutanoic acid <=> 2-Dehydropantoate. 5,10-Methylenetetrahydrofolate + 3-Methyl-2-oxobutanoic acid + H2O <=> Tetrahydrofolate + 2-Dehydropantoate (R01226, EC 2.1.2.11). Catalysed by 3-methyl-2-oxobutanoate hydroxymethyltransferase: panB (B737_1203).
3. 2-Dehydropantoate <=> (R)-Pantoate. (R)-Pantoate + NADP+ <=> 2-Dehydropantoate + NADPH + H+ (R02472, EC 1.1.1.169). Catalysed by 2-dehydropantoate 2-reductase: apbA (B737_4521), B737_6346, apbA (B737_7159).
4. New starting compound: L-Aspartate <=> beta-Alanine. L-Aspartate <=> beta-Alanine + CO2 (R00489, EC 4.1.1.11, 4.1.1.15). Catalysed by aspartate 1-decarboxylase: panD (B737_4973), panD (B737_8605); glutamate decarboxylase: gadB (B737_8735).
5. (R)-Pantoate + beta-Alanine <=> Pantothenate. ATP + (R)-Pantoate + beta-Alanine <=> AMP + Diphosphate + Pantothenate (R02473, EC 6.3.2.1). Catalysed by pantoate--beta-alanine ligase: panC (B737_8606).

Reaction sequence 34:
1. Pantothenate <=> D-4'-Phosphopantothenate. ATP + Pantothenate <=> ADP + D-4'-Phosphopantothenate (R03018, EC 2.7.1.33). Catalysed by type I pantothenate kinase: coaA (B737_0176); type III pantothenate kinase: coaX (B737_8604).
2. D-4'-Phosphopantothenate <=> (R)-4'-Phosphopantothenoyl-L-cysteine. CTP + D-4'-Phosphopantothenate + L-Cysteine <=> CMP + Diphosphate + (R)-4'-Phosphopantothenoyl-L-cysteine (R04231, EC 6.3.2.5). Catalysed by phosphopantothenoylcysteine decarboxylase / phosphopantothenate---cysteine ligase: B737_2730.
3. (R)-4'-Phosphopantothenoyl-L-cysteine <=> Pantetheine 4'-phosphate. (R)-4'-Phosphopantothenoyl-L-cysteine <=> Pantetheine 4'-phosphate + CO2 (R03269, EC 4.1.1.36). Catalysed by phosphopantothenoylcysteine decarboxylase / phosphopantothenate---cysteine ligase: B737_2730.
4. Pantetheine 4'-phosphate <=> Dephospho-CoA. ATP + Pantetheine 4'-phosphate <=> Diphosphate + Dephospho-CoA (R03035, EC 2.7.7.3). Catalysed by pantetheine-phosphate adenylyltransferase: coaD (B737_1777).
5. Dephospho-CoA <=> CoA. ATP + Dephospho-CoA <=> ADP + CoA (R00130, EC 2.7.1.24). Catalysed by dephospho-CoA kinase: coaE (B737_6034).

Reaction sequence 35:
1. Pimeloyl-[acyl-carrier protein] <=> 8-Amino-7-oxononanoate. Pimeloyl-[acyl-carrier protein] + L-Alanine <=> 8-Amino-7-oxononanoate + Acyl-carrier protein + CO2 (R10124, EC 2.3.1.47). Catalysed by 8-amino-7-oxononanoate synthase: bioF (B737_2042).
2. New starting compound: Pimeloyl-CoA <=> 8-Amino-7-oxononanoate. Pimeloyl-CoA + L-Alanine <=> 8-Amino-7-oxononanoate + CoA + CO2 (R03210, EC 2.3.1.47). Catalysed by 8-amino-7-oxononanoate synthase: bioF.
3. 8-Amino-7-oxononanoate <=> 7,8-Diaminononanoate. S-Adenosyl-L-methionine + 8-Amino-7-oxononanoate <=> S-Adenosyl-4-methylthio-2-oxobutanoate + 7,8-Diaminononanoate (R03231, EC 2.6.1.62). Catalysed by adenosylmethionine---8-amino-7-oxononanoate aminotransferase: bioA (B737_2192).
4. 7,8-Diaminononanoate <=> Dethiobiotin. ATP + 7,8-Diaminononanoate + CO2 <=> ADP + Orthophosphate + Dethiobiotin (R03182, EC 6.3.3.3). Catalysed by dethiobiotin synthetase: bioD (B737_2195).
5. Dethiobiotin <=> Biotin. Dethiobiotin + Sulfur donor + 2 S-Adenosyl-L-methionine + 2 e- + 2 H+ <=> Biotin + 2 L-Methionine + 2 5'-Deoxyadenosine (R01078, EC 2.8.1.6). Catalysed by biotin synthase: bioB (B737_2196).

Reaction sequence 36:
1. Decaprenol phosphate + UDP-N-acetyl-D-glucosamine <=> GlcNAc-pyrophosphoryldecaprenol. UDP-N-acetyl-D-glucosamine + Decaprenol phosphate <=> UMP + GlcNAc-pyrophosphoryldecaprenol (R12075, EC 2.7.8.35). Catalysed by UDP-GlcNAc:undecaprenyl-phosphate/decaprenyl-phosphate GlcNAc-1-phosphate transferase: rfe (B737_7666).
2. GlcNAc-pyrophosphoryldecaprenol + dTDP-L-rhamnose <=> Rhamnosyl-N-acetyl-glucosaminyl-decaprenyl diphosphate. dTDP-L-rhamnose + GlcNAc-pyrophosphoryldecaprenol <=> dTDP + Rhamnosyl-N-acetyl-glucosaminyl-decaprenyl diphosphate (R12077, EC 2.4.1.289). Catalysed by N-acetylglucosaminyl-diphospho-decaprenol L-rhamnosyltransferase: B737_1012.
3. Rhamnosyl-N-acetyl-glucosaminyl-decaprenyl diphosphate + UDP-alpha-D-galactofuranose <=> Glycolipid 3. UDP-alpha-D-galactofuranose + Rhamnosyl-N-acetyl-glucosaminyl-decaprenyl diphosphate <=> UDP + Glycolipid 3 (R12078, EC 2.4.1.287). Catalysed by rhamnopyranosyl-N-acetylglucosaminyl-diphospho-decaprenol beta-1,3/1,4-galactofuranosyltransferase: B737_0234.
4. Glycolipid 3 <=> Glycolipid 4. UDP-alpha-D-galactofuranose + Glycolipid 3 <=> UDP + Glycolipid 4 (R12079, EC 2.4.1.287). Catalysed by rhamnopyranosyl-N-acetylglucosaminyl-diphospho-decaprenol beta-1,3/1,4-galactofuranosyltransferase: B737_0234.
5. Glycolipid 4 <=> Glycolipid 5. UDP-alpha-D-galactofuranose + Glycolipid 4 <=> UDP + Glycolipid 5 (R12080, EC 2.4.1.288). Catalysed by galactofuranosylgalactofuranosylrhamnosyl-N-acetylglucosaminyl-diphospho-decaprenol beta-1,5/1,6-galactofuranosyltransferase: B737_0228.

Reaction sequence 37:
1. D-Fructose 6-phosphate <=> D-Mannose 6-phosphate. D-Mannose 6-phosphate <=> D-Fructose 6-phosphate (R00772, EC 5.3.1.8). Catalysed by mannose-6-phosphate isomerase: manA (B737_1585), manA (B737_7893).
2. D-Mannose 6-phosphate <=> D-Mannose 1-phosphate (R01818, EC 5.4.2.8). Catalysed by phosphomannomutase: B737_0904, manB (B737_7896).
3. D-Mannose 1-phosphate <=> GDP-mannose. GTP + D-Mannose 1-phosphate <=> Diphosphate + GDP-mannose (R00885, EC 2.7.7.13). Catalysed by mannose-1-phosphate guanylyltransferase: B737_1013.
4. GDP-mannose <=> GDP-4-dehydro-6-deoxy-D-mannose. GDP-mannose <=> GDP-4-dehydro-6-deoxy-D-mannose + H2O (R00888, EC 4.2.1.47). Catalysed by GDPmannose 4,6-dehydratase: gmd (B737_0113).
5. GDP-4-dehydro-6-deoxy-D-mannose <=> GDP-4-amino-4,6-dideoxy-alpha-D-mannose. GDP-4-amino-4,6-dideoxy-alpha-D-mannose + 2-Oxoglutarate <=> GDP-4-dehydro-6-deoxy-D-mannose + L-Glutamate (R10460, EC 2.6.1.102). Catalysed by perosamine synthetase: B737_0205.

Reaction sequence 38:
1. L-Glutamate <=> 4-Aminobutanoate. L-Glutamate <=> 4-Aminobutanoate + CO2 (R00261, EC 4.1.1.15). Catalysed by glutamate decarboxylase: gadB.
2. 4-Aminobutanoate <=> Succinate semialdehyde. 4-Aminobutanoate + 2-Oxoglutarate <=> Succinate semialdehyde + L-Glutamate (R01648, EC 2.6.1.19). Catalysed by 4-aminobutyrate aminotransferase: B737_0189, gabT (B737_7760); 4-aminobutyrate aminotransferase / (S)-3-amino-2-methylpropionate transaminase / 5-aminovalerate transaminase: gabT.
3. Succinate semialdehyde <=> Succinate. Succinate semialdehyde + NAD+ + H2O <=> Succinate + NADH + H+ (R00713, EC 1.2.1.16). Catalysed by succinate-semialdehyde dehydrogenase / glutarate-semialdehyde dehydrogenase: gabD. Alternatively: Succinate semialdehyde + NADP+ + H2O <=> Succinate + NADPH + H+ (R00714, EC 1.2.1.16, 1.2.1.79). Catalysed by succinate-semialdehyde dehydrogenase / glutarate-semialdehyde dehydrogenase: gabD.

Reaction sequence 39:
1. L-Methionine <=> S-Adenosyl-L-methionine. Orthophosphate + Diphosphate + S-Adenosyl-L-methionine <=> ATP + L-Methionine + H2O (R00177, EC 2.5.1.6). Catalysed by S-adenosylmethionine synthetase: metK (B737_2731).
2. S-Adenosyl-L-methionine <=> S-Adenosyl-L-homocysteine. S-Adenosyl-L-methionine + DNA cytosine <=> S-Adenosyl-L-homocysteine + 5-Methylcytosine in DNA (R04858, EC 2.1.1.37). Catalysed by DNA (cytosine-5)-methyltransferase 1: dcm (B737_0356), dcm (B737_6063), dcm (B737_9090).
3. S-Adenosyl-L-homocysteine <=> L-Homocysteine. S-Adenosyl-L-homocysteine + H2O <=> Adenosine + L-Homocysteine (R00192, EC 3.13.2.1). Catalysed by adenosylhomocysteinase: ahcY (B737_5200), ahcY (B737_7887).
4. L-Serine + L-Homocysteine <=> L-Cystathionine. L-Serine + L-Homocysteine <=> L-Cystathionine + H2O (R01290, EC 4.2.1.22). Catalysed by cystathionine beta-synthase: B737_7986.

Reaction sequence 40:
1. IMP <=> N6-(1,2-Dicarboxyethyl)-AMP. GTP + IMP + L-Aspartate <=> GDP + Orthophosphate + N6-(1,2-Dicarboxyethyl)-AMP (R01135, EC 6.3.4.4). Catalysed by adenylosuccinate synthase: purA (B737_8962).
2. N6-(1,2-Dicarboxyethyl)-AMP <=> AMP. N6-(1,2-Dicarboxyethyl)-AMP <=> Fumarate + AMP (R01083, EC 4.3.2.2). Catalysed by adenylosuccinate lyase: purB.
3. AMP <=> ADP. ATP + AMP <=> 2 ADP (R00127, EC 2.7.4.3). Catalysed by adenylate kinase: adk (B737_0699).
4. ADP <=> ATP. ATP + NDP <=> ADP + Nucleoside triphosphate (R00331, EC 2.7.4.6). Catalysed by nucleoside-diphosphate kinase: ndk.

Reaction sequence 41:
1. beta-D-Glucose 6-phosphate <=> D-Glucono-1,5-lactone 6-phosphate. Reaction R02736 (zwf), as in step 1 of reaction sequence 4.
2. D-Glucono-1,5-lactone 6-phosphate <=> 6-Phospho-D-gluconate. Reaction R02035 (pgl, B737_5981, B737_8934), as in step 2 of reaction sequence 4.
3. 6-Phospho-D-gluconate <=> 2-Dehydro-3-deoxy-6-phospho-D-gluconate. 6-Phospho-D-gluconate <=> 2-Dehydro-3-deoxy-6-phospho-D-gluconate + H2O (R02036, EC 4.2.1.12). Catalysed by phosphogluconate dehydratase: edd (B737_2324).
4. 2-Dehydro-3-deoxy-6-phospho-D-gluconate <=> D-Glyceraldehyde 3-phosphate + Pyruvate (R05605, EC 4.1.2.14). Catalysed by 2-dehydro-3-deoxyphosphogluconate aldolase / (4S)-4-hydroxy-2-oxoglutarate aldolase: eda (B737_2323), eda (B737_7603).

Reaction sequence 42:
1. Sulfate <=> Adenylyl sulfate. ATP + Sulfate <=> Diphosphate + Adenylyl sulfate (R00529, EC 2.7.7.4). Catalysed by bifunctional enzyme CysN/CysC: cysC (B737_2817); sulfate adenylyltransferase subunit 1: cysN (B737_6561); sulfate adenylyltransferase subunit 2: cysD (B737_2818), cysD (B737_6560).
2. Adenylyl sulfate <=> 3'-Phosphoadenylyl sulfate. ATP + Adenylyl sulfate <=> ADP + 3'-Phosphoadenylyl sulfate (R00509, EC 2.7.1.25). Catalysed by bifunctional enzyme CysN/CysC: cysC.
3. 3'-Phosphoadenylyl sulfate <=> Sulfite. Thioredoxin + 3'-Phosphoadenylyl sulfate <=> Thioredoxin disulfide + Sulfite + Adenosine 3',5'-bisphosphate (R02021, EC 1.8.4.8). Catalysed by phosphoadenosine phosphosulfate reductase: cysH (B737_6559).
4. Sulfite <=> Hydrogen sulfide. Hydrogen sulfide + 6 Oxidized ferredoxin + 3 H2O <=> Sulfite + 6 Reduced ferredoxin + 6 H+ (R00859, EC 1.8.7.1). Catalysed by sulfite reductase (ferredoxin): nirA (B737_6557).

Reaction sequence 43:
1. Glycine + Lipoylprotein <=> [Protein]-S8-aminomethyldihydrolipoyllysine + CO2 (R03425, EC 1.4.4.2). Catalysed by glycine cleavage system P protein (glycine dehydrogenase): gcvP (B737_1801), gcvP (B737_4924).
2. [Protein]-S8-aminomethyldihydrolipoyllysine + Tetrahydrofolate <=> Dihydrolipoylprotein + 5,10-Methylenetetrahydrofolate + Ammonia (R04125, EC 2.1.2.10). Catalysed by glycine cleavage system T protein (aminomethyltransferase): gcvT (B737_1802).
3. Dihydrolipoylprotein <=> Lipoylprotein. Dihydrolipoylprotein + NAD+ <=> Lipoylprotein + NADH + H+ (R03815, EC 1.8.1.4). Catalysed by dihydrolipoyl dehydrogenase: pdhD.
4. From the substrate of step 2: Glycine + Tetrahydrofolate <=> Ammonia + 5,10-Methylenetetrahydrofolate. Glycine + Tetrahydrofolate + NAD+ <=> 5,10-Methylenetetrahydrofolate + Ammonia + CO2 + NADH + H+ (R01221, EC 1.4.1.27). Catalysed by glycine cleavage system P protein (glycine dehydrogenase): gcvP; dihydrolipoyl dehydrogenase: pdhD; glycine cleavage system T protein (aminomethyltransferase): gcvT; glycine cleavage system H protein: gcvH (B737_1803), gcvH (B737_4932).

Reaction sequence 44:
1. D-Galactose <=> alpha-D-Galactose (R10619, EC 5.1.3.3). Catalysed by aldose 1-epimerase: galM (B737_3324), galM (B737_8306).
2. alpha-D-Galactose <=> alpha-D-Galactose 1-phosphate. ATP + alpha-D-Galactose <=> ADP + alpha-D-Galactose 1-phosphate (R01092, EC 2.7.1.6). Catalysed by galactokinase: galK (B737_2389).
3. alpha-D-Galactose 1-phosphate + UDP-glucose <=> UDP-alpha-D-galactose + D-Glucose 1-phosphate. UDP-glucose + alpha-D-Galactose 1-phosphate <=> D-Glucose 1-phosphate + UDP-alpha-D-galactose (R00955, EC 2.7.7.12). Catalysed by UDPglucose--hexose-1-phosphate uridylyltransferase: galT (B737_8203).
4. UDP-alpha-D-galactose <=> UDP-glucose. UDP-glucose <=> UDP-alpha-D-galactose (R00291, EC 5.1.3.2). Catalysed by UDP-glucose 4-epimerase: galE (B737_0198), galE (B737_0468), galE (B737_2388), galE (B737_4923), galE (B737_5384).

Reaction sequence 45:
1. 3-Methyl-2-oxobutanoic acid + Acetyl-CoA <=> alpha-Isopropylmalate. alpha-Isopropylmalate + CoA <=> Acetyl-CoA + 3-Methyl-2-oxobutanoic acid + H2O (R01213, EC 2.3.3.13). Catalysed by 2-isopropylmalate synthase: leuA (B737_1686), leuA (B737_8752).
2. alpha-Isopropylmalate => (2R,3S)-3-Isopropylmalate. alpha-Isopropylmalate <=> 2-Isopropylmaleate + H2O (R03968, EC 4.2.1.33). Catalysed by 3-isopropylmalate/(R)-2-methylmalate dehydratase large subunit: leuC (B737_1711); 3-isopropylmalate/(R)-2-methylmalate dehydratase small subunit: leuD (B737_1712). Then: (2R,3S)-3-Isopropylmalate <=> 2-Isopropylmaleate + H2O (R04001, EC 4.2.1.33). Catalysed by 3-isopropylmalate/(R)-2-methylmalate dehydratase large subunit: leuC; 3-isopropylmalate/(R)-2-methylmalate dehydratase small subunit: leuD.
3. (2R,3S)-3-Isopropylmalate <=> 4-Methyl-2-oxopentanoate. (2R,3S)-3-Isopropylmalate + NAD+ <=> (2S)-2-Isopropyl-3-oxosuccinate + NADH + H+ (R04426, EC 1.1.1.85). Catalysed by 3-isopropylmalate dehydrogenase: leuB (B737_1685). Then: 4-Methyl-2-oxopentanoate + CO2 <=> (2S)-2-Isopropyl-3-oxosuccinate (R01652). Non-enzymatic.

Reaction sequence 46:
1. D-Glucose 1-phosphate <=> dTDP-glucose. dTTP + D-Glucose 1-phosphate <=> Diphosphate + dTDP-glucose (R02328, EC 2.7.7.24). Catalysed by glucose-1-phosphate thymidylyltransferase: rfbA (B737_0574), rfbA (B737_5328).
2. dTDP-glucose <=> dTDP-4-oxo-6-deoxy-D-glucose. dTDP-glucose <=> dTDP-4-oxo-6-deoxy-D-glucose + H2O (R06513, EC 4.2.1.46). Catalysed by dTDP-glucose 4,6-dehydratase: rfbB (B737_1004), rfbB (B737_4224).
3. dTDP-4-oxo-6-deoxy-D-glucose <=> dTDP-4-dehydro-beta-L-rhamnose (R06514, EC 5.1.3.13). Catalysed by dTDP-4-dehydrorhamnose 3,5-epimerase: rfbC (B737_0560).
4. dTDP-4-dehydro-beta-L-rhamnose <=> dTDP-L-rhamnose. dTDP-L-rhamnose + NADP+ <=> dTDP-4-dehydro-beta-L-rhamnose + NADPH + H+ (R02777, EC 1.1.1.133). Catalysed by dTDP-4-dehydrorhamnose reductase: rfbD (B737_1006).

Reaction sequence 47 (genes listed for only part of it):
1. D-Glucose 1-phosphate <=> UDP-glucose. UTP + D-Glucose 1-phosphate <=> Diphosphate + UDP-glucose (R00289, EC 2.7.7.9). Catalysed by UTP--glucose-1-phosphate uridylyltransferase: galU (B737_8184).
2. UDP-glucose <=> Amylose. UDP-glucose + Amylose <=> UDP + Amylose (R00292, EC 2.4.1.11). Catalysed by glycogen synthase: B737_1635.
3. From the substrate of step 1: D-Glucose 1-phosphate <=> ADP-glucose. ATP + D-Glucose 1-phosphate <=> Diphosphate + ADP-glucose (R00948, EC 2.7.7.27). Catalysed by glucose-1-phosphate adenylyltransferase: glgC (B737_4408).
4. ADP-glucose <=> Amylose. Reaction R02421. No gene is listed for this step.
5. Amylose <=> Starch (R02110, EC 2.4.1.18). Catalysed by 1,4-alpha-glucan branching enzyme: glgB (B737_2572); 1,4-alpha-glucan branching enzyme: B737_1638.

Reaction sequence 48:
1. Octanoyl-[acp] <=> [Lipoyl-carrier protein E2]-N6-octanoyl-L-lysine. Octanoyl-[acp] + Lipoyl-carrier protein E2 <=> [Lipoyl-carrier protein E2]-N6-octanoyl-L-lysine + Acyl-carrier protein (R12427, EC 2.3.1.181). Catalysed by lipoyl(octanoyl) transferase: lipB (B737_2146).
2. [Lipoyl-carrier protein E2]-N6-octanoyl-L-lysine <=> Enzyme N6-(dihydrolipoyl)lysine. [Lipoyl-carrier protein E2]-N6-octanoyl-L-lysine + [Fe-S] cluster scaffold protein carrying a [4Fe-4S]2+ cluster + 2 S-Adenosyl-L-methionine + 2 Reduced [2Fe-2S] ferredoxin + 8 H+ <=> Enzyme N6-(dihydrolipoyl)lysine + [Fe-S] cluster scaffold protein + 2 Hydrogen sulfide + 4 Fe2+ + 2 L-Methionine + 2 5'-Deoxyadenosine + 2 Oxidized [2Fe-2S] ferredoxin (R12423, EC 2.8.1.8). Catalysed by lipoyl synthase: lipA (B737_1805), lipA (B737_2141).
3. From the substrate of step 1: Octanoyl-[acp] <=> [Glycine cleavage system H]-N6-octanoyl-L-lysine. Octanoyl-[acp] + Glycine cleavage system H <=> [Glycine cleavage system H]-N6-octanoyl-L-lysine + Acyl-carrier protein (R12428, EC 2.3.1.181). Catalysed by lipoyl(octanoyl) transferase: lipB.
4. [Glycine cleavage system H]-N6-octanoyl-L-lysine <=> Dihydrolipoylprotein. [Glycine cleavage system H]-N6-octanoyl-L-lysine + [Fe-S] cluster scaffold protein carrying a [4Fe-4S]2+ cluster + 2 S-Adenosyl-L-methionine + 2 Reduced [2Fe-2S] ferredoxin + 8 H+ <=> Dihydrolipoylprotein + [Fe-S] cluster scaffold protein + 2 Hydrogen sulfide + 4 Fe2+ + 2 L-Methionine + 2 5'-Deoxyadenosine + 2 Oxidized [2Fe-2S] ferredoxin (R12424, EC 2.8.1.8). Catalysed by lipoyl synthase: lipA.

Reaction sequence 49:
1. L-Ornithine <=> L-Glutamate 5-semialdehyde. L-Ornithine + 2-Oxoglutarate <=> L-Glutamate 5-semialdehyde + L-Glutamate (R00667, EC 2.6.1.13). Catalysed by ornithine--oxo-acid transaminase: rocD (B737_2656).
2. L-Glutamate 5-semialdehyde <=> (S)-1-Pyrroline-5-carboxylate. L-Glutamate 5-semialdehyde <=> (S)-1-Pyrroline-5-carboxylate + H2O (R03314). Non-enzymatic.
3. (S)-1-Pyrroline-5-carboxylate <=> L-Proline. L-Proline + NAD+ <=> (S)-1-Pyrroline-5-carboxylate + NADH + H+ (R01248, EC 1.5.1.2). Catalysed by pyrroline-5-carboxylate reductase: proC (B737_0466). Alternatively: L-Proline + NADP+ <=> (S)-1-Pyrroline-5-carboxylate + NADPH + H+ (R01251, EC 1.5.1.2). Catalysed by pyrroline-5-carboxylate reductase: proC.
4. L-Proline <=> (S)-1-Pyrroline-5-carboxylate. L-Proline + Quinone <=> (S)-1-Pyrroline-5-carboxylate + Hydroquinone (R01253, EC 1.5.5.2). Catalysed by proline dehydrogenase: putA (B737_2635).

Reaction sequence 50:
1. GMP <=> Guanosine. GMP + H2O <=> Guanosine + Orthophosphate (R01227, EC 3.1.3.5). Catalysed by 5'-nucleotidase: B737_9054; 5'-nucleotidase: nagD; 5'/3'-nucleotidase: surE.
2. Guanosine <=> Guanine. Guanosine + Orthophosphate <=> Guanine + alpha-D-Ribose 1-phosphate (R02147, EC 2.4.2.1). Catalysed by purine-nucleoside phosphorylase: punA; purine-nucleoside/S-methyl-5'-thioadenosine phosphorylase / adenosine deaminase: yfiH.
3. Guanine <=> Xanthine. Guanine + H2O <=> Xanthine + Ammonia (R01676, EC 3.5.4.3). Catalysed by guanine deaminase: guaD (B737_4531).
4. Xanthine <=> Urate. Reaction R02103 (B737_3008, B737_3600, B737_3676, B737_3009, B737_3601, B737_3678, B737_5681, B737_3602, B737_3679, B737_5682), as in step 1 of reaction sequence 25.

Reaction sequence 51:
1. 3-Phospho-D-glycerate <=> 3-Phosphonooxypyruvate. 3-Phospho-D-glycerate + NAD+ <=> 3-Phosphonooxypyruvate + NADH + H+ (R01513, EC 1.1.1.95). Catalysed by D-3-phosphoglycerate dehydrogenase / 2-oxoglutarate reductase: serA (B737_1683).
2. 3-Phosphonooxypyruvate <=> O-Phospho-L-serine. O-Phospho-L-serine + 2-Oxoglutarate <=> 3-Phosphonooxypyruvate + L-Glutamate (R04173, EC 2.6.1.52). Catalysed by phosphoserine aminotransferase: serC (B737_8333).
3. O-Phospho-L-serine <=> L-Serine. O-Phospho-L-serine + H2O <=> L-Serine + Orthophosphate (R00582, EC 3.1.3.3). Catalysed by phosphoserine phosphatase: serB (B737_7611).

Reaction sequence 52:
1. Dimethylallyl diphosphate + Isopentenyl diphosphate <=> Geranyl diphosphate. Dimethylallyl diphosphate + Isopentenyl diphosphate <=> Diphosphate + Geranyl diphosphate (R01658, EC 2.5.1.1). Catalysed by geranylgeranyl diphosphate synthase, type I: B737_1509, B737_2299, B737_4028.
2. Geranyl diphosphate + Isopentenyl diphosphate <=> trans,trans-Farnesyl diphosphate. Geranyl diphosphate + Isopentenyl diphosphate <=> Diphosphate + trans,trans-Farnesyl diphosphate (R02003, EC 2.5.1.10). Catalysed by geranylgeranyl diphosphate synthase, type I: B737_1509, B737_2299, B737_4028.
3. trans,trans-Farnesyl diphosphate + Isopentenyl diphosphate <=> Geranylgeranyl diphosphate. trans,trans-Farnesyl diphosphate + Isopentenyl diphosphate <=> Diphosphate + Geranylgeranyl diphosphate (R02061, EC 2.5.1.29). Catalysed by geranylgeranyl diphosphate synthase, type I: B737_1509, B737_2299, B737_4028.

This pathway is Metabolic pathways - Amycolatopsis mediterranei RB.
KEGG pathway amz01100
